O-antigen building blocks biosynthesis (E. coli) in an organism or community that the file does not name
Subsystem of genome2 (anttonalberdi/metadeep), a genome-scale metabolic model of an organism or community that the file does not name. It holds 3 reactions and 4 genes.
The model file names no subsystems; reactions are grouped by the subsystem or pathway that their identifiers have in BiGG, VMH, KEGG or MetaCyc, so a group may be only a fragment of its pathway.

1. L-glutamine—D-fructose-6-phosphate aminotransferase (L-GLN-FRUCT-6-P-AMINOTRANS-RXN)
   L-glutamine + β-D-fructofuranose 6-phosphate ⇌ L-glutamate + D-glucosamine 6-phosphate  (cytosol)
   Genes: NODE_71_length_132419_cov_44.199775_25

2. phosphoglucosamine mutase (5.4.2.10-RXN)
   D-glucosamine 6-phosphate ⇌ α-D-glucosamine 1-phosphate  (cytosol)
   Genes: (NODE_373_length_58166_cov_45.539089_1) or (NODE_355_length_60218_cov_50.968569_12)

3. UDP-galactopyranose mutase (GALPMUT-RXN)
   UDP-α-D-galactose ⇌ UDP-α-D-galactofuranose  (cytosol)
   Genes: NODE_955_length_32967_cov_42.569731_13

Genes: NODE_71_length_132419_cov_44.199775_25, NODE_955_length_32967_cov_42.569731_13, NODE_373_length_58166_cov_45.539089_1, NODE_355_length_60218_cov_50.968569_12